Membrane Lipid Metabolism in Pseudomonas putida KT2440
Subsystem of EMBL GEMs Pseudomonas putida KT2440, a genome-scale metabolic model of Pseudomonas putida KT2440. It holds 51 reactions and 31 genes.
The model file names no subsystems; reactions are grouped by the subsystem or pathway that their identifiers have in BiGG, VMH, KEGG or MetaCyc, so a group may be only a fragment of its pathway.

1. Acyl-CoA dehydrogenase (butanoyl-CoA) (ACOAD1f), EC 1.3.99.3
   Butanoyl-CoA + FAD <-> Crotonoyl-CoA + FADH2  (cytosol)
   Genes: NP_742537.1 or NP_744048.1 or NP_744189.1 or NP_744365.1 or NP_746885.1 or NP_747051.1

2. 3-hydroxyacyl-CoA dehydratase (3-hydroxybutanoyl-CoA) (ECOAH1), EC 4.2.1.55
   (S)-3-Hydroxybutanoyl-CoA <-> Crotonoyl-CoA + H2O  (cytosol)
   Genes: NP_744000.1 or NP_744197.1 or NP_744285.1 or NP_744366.1 or NP_745858.1

3. Acyl-CoA dehydrogenase (hexanoyl-CoA) (ACOAD2f), EC 1.3.99.3
   FAD + Hexanoyl-CoA (n-C6:0CoA) <-> FADH2 + Trans-Hex-2-enoyl-CoA  (cytosol)
   Genes: NP_742537.1 or NP_744048.1 or NP_744189.1 or NP_744365.1 or NP_746885.1 or NP_747051.1

4. 3-hydroxyacyl-CoA dehydratase (3-hydroxyhexanoyl-CoA) (ECOAH2), EC 4.2.1.74
   (S)-3-Hydroxyhexanoyl-CoA <-> H2O + Trans-Hex-2-enoyl-CoA  (cytosol)
   Genes: NP_744000.1 or NP_744197.1 or NP_744285.1 or NP_744366.1 or NP_745858.1

5. Acyl-CoA dehydrogenase (octanoyl-CoA) (ACOAD3f), EC 1.3.99.3
   FAD + Octanoyl-CoA (n-C8:0CoA) <-> FADH2 + Trans-Oct-2-enoyl-CoA  (cytosol)
   Genes: NP_742537.1 or NP_744048.1 or NP_744189.1 or NP_746885.1 or NP_747051.1

6. 3-hydroxyacyl-CoA dehydratase (3-hydroxyoctanoyl-CoA) (ECOAH3), EC 4.2.1.74
   (S)-3-Hydroxyoctanoyl-CoA <-> H2O + Trans-Oct-2-enoyl-CoA  (cytosol)
   Genes: NP_744000.1 or NP_744197.1 or NP_744285.1 or NP_744366.1 or NP_745858.1

7. Acyl-CoA dehydrogenase (dodecanoyl-CoA) (ACOAD5f), EC 1.3.99.3
   Dodecanoyl-CoA (n-C12:0CoA) + FAD -> Trans-Dodec-2-enoyl-CoA + FADH2  (cytosol)
   Genes: NP_742537.1 or NP_744048.1 or NP_744189.1 or NP_746885.1 or NP_747051.1

8. 3-hydroxyacyl-CoA dehydratase (3-hydroxydodecanoyl-CoA) (ECOAH5), EC 4.2.1.74
   (S)-3-Hydroxydodecanoyl-CoA <-> Trans-Dodec-2-enoyl-CoA + H2O  (cytosol)
   Genes: NP_744000.1 or NP_744197.1 or NP_744285.1 or NP_744366.1 or NP_745858.1

9. Acyl-CoA dehydrogenase (tetradecanoyl-CoA) (ACOAD6f), EC 1.3.99.3
   FAD + Tetradecanoyl-CoA (n-C14:0CoA) <-> FADH2 + Trans-Tetradec-2-enoyl-CoA  (cytosol)
   Genes: NP_742537.1 or NP_744048.1 or NP_744189.1 or NP_746885.1 or NP_747051.1

10. 3-cis-2-trans-enoyl-CoA isomerase (CTECOAI6), EC 5.3.3.8
   Tetradecenoyl-CoA (n-C14:1CoA) <-> Trans-Tetradec-2-enoyl-CoA  (cytosol)
   Genes: NP_744000.1 or NP_744197.1 or NP_745858.1 or NP_747122.1

11. 3-hydroxyacyl-CoA dehydratase (3-hydroxytetradecanoyl-CoA) (ECOAH6), EC 4.2.1.74
   (S)-3-Hydroxytetradecanoyl-CoA <-> H2O + Trans-Tetradec-2-enoyl-CoA  (cytosol)
   Genes: NP_744000.1 or NP_744197.1 or NP_744285.1 or NP_744366.1 or NP_745858.1

12. Acyl-CoA dehydrogenase (octadecanoyl-CoA) (ACOAD8f)
   FAD + Stearoyl-CoA (n-C18:0CoA) <-> FADH2 + Trans-Octadec-2-enoyl-CoA  (cytosol)
   Genes: NP_742537.1 or NP_744189.1 or NP_746885.1 or NP_747051.1

13. 3-cis-2-trans-enoyl-CoA isomerase (CTECOAI8), EC 5.3.3.8
   Octadecenoyl-CoA (n-C18:1CoA) <-> Trans-Octadec-2-enoyl-CoA  (cytosol)
   Genes: NP_744000.1 or NP_744197.1 or NP_745858.1 or NP_747122.1

14. 3-hydroxyacyl-CoA dehydratase (3-hydroxyoctadecanoyl-CoA) (ECOAH8), EC 4.2.1.134
   (S)-3-Hydroxyoctadecanoyl-CoA <-> H2O + Trans-Octadec-2-enoyl-CoA  (cytosol)
   Genes: NP_744000.1 or NP_744197.1 or NP_745858.1

15. 3-cis-2-trans-enoyl-CoA isomerase (CTECOAI7), EC 5.3.3.8
   Hexadecenoyl-CoA (n-C16:1CoA) <-> Trans-Hexadec-2-enoyl-CoA  (cytosol)
   Genes: NP_744000.1 or NP_744197.1 or NP_745858.1 or NP_747122.1

16. Acyl-CoA dehydrogenase (hexadecanoyl-CoA) (ACOAD7f), EC 1.3.99.3
   FAD + Palmitoyl-CoA (n-C16:0CoA) <-> FADH2 + Trans-Hexadec-2-enoyl-CoA  (cytosol)
   Genes: NP_742537.1 or NP_744048.1 or NP_744189.1 or NP_746885.1 or NP_747051.1

17. 3-hydroxyacyl-CoA dehydratase (3-hydroxyhexadecanoyl-CoA) (ECOAH7), EC 4.2.1.74
   (S)-3-Hydroxyhexadecanoyl-CoA <-> H2O + Trans-Hexadec-2-enoyl-CoA  (cytosol)
   Genes: NP_744000.1 or NP_744197.1 or NP_744285.1 or NP_744366.1 or NP_745858.1

18. Acetyl-CoA C-acetyltransferase (ACACT1r), EC 2.3.1.9
   2 Acetyl-CoA <-> Acetoacetyl-CoA + CoA  (cytosol)
   Genes: NP_742745.1 or NP_744201.1 or NP_745884.1 or NP_746745.1

19. 3-hydroxyacyl-CoA dehydrogenase (acetoacetyl-CoA) (HACD1), EC 1.1.1.35
   Acetoacetyl-CoA + H+ + NADH <-> (S)-3-Hydroxybutanoyl-CoA + NAD+  (cytosol)
   Genes: NP_742469.1 or NP_744197.1 or NP_745885.1

20. 3-hydroxyacyl-CoA dehydrogenase (acetoacetyl-CoA) (HACD1i), EC 1.1.1.35
   (S)-3-Hydroxybutanoyl-CoA + NAD+ -> Acetoacetyl-CoA + H+ + NADH  (cytosol)
   Genes: NP_744197.1 or NP_744285.1 or NP_744363.1 or NP_747122.1

21. 3-ketoacyl-CoA thiolase (KAT1), EC 2.3.1.9
   Acetoacetyl-CoA + CoA -> 2 Acetyl-CoA  (cytosol)
   Genes: NP_742745.1 or NP_744286.1 or NP_744364.1

22. Acetyl-CoA C-acyltransferase (butanoyl-CoA) (r) (ACACT2r), EC 2.3.1.9
   Acetyl-CoA + Butanoyl-CoA <-> 3-Oxohexanoyl-CoA + CoA  (cytosol)
   Genes: NP_742745.1 or NP_745884.1

23. 3-hydroxyacyl-CoA dehydrogenase (3-oxohexanoyl-CoA) (HACD2), EC 1.1.1.35
   3-Oxohexanoyl-CoA + H+ + NADH <-> (S)-3-Hydroxyhexanoyl-CoA + NAD+  (cytosol)
   Genes: NP_742469.1 or NP_744197.1 or NP_745885.1

24. 3-hydroxyacyl-CoA dehydrogenase (3-oxohexanoyl-CoA) (HACD2i), EC 1.1.1.35
   (S)-3-Hydroxyhexanoyl-CoA + NAD+ -> 3-Oxohexanoyl-CoA + H+ + NADH  (cytosol)
   Genes: NP_744197.1 or NP_744285.1 or NP_744363.1 or NP_747122.1

25. Acetyl-CoA C-acyltransferase (hexanoyl-CoA) (r) (ACACT3r), EC 2.3.1.9
   Acetyl-CoA + Hexanoyl-CoA (n-C6:0CoA) <-> 3-Oxooctanoyl-CoA + CoA  (cytosol)
   Genes: NP_742745.1 or NP_745884.1

26. 3-hydroxyacyl-CoA dehydrogenase (3-oxooctanoyl-CoA) (HACD3), EC 1.1.1.35
   3-Oxooctanoyl-CoA + H+ + NADH <-> (S)-3-Hydroxyoctanoyl-CoA + NAD+  (cytosol)
   Genes: NP_742469.1 or NP_744197.1 or NP_745885.1

27. 3-hydroxyacyl-CoA dehydrogenase (3-oxooctanoyl-CoA) (HACD3i), EC 1.1.1.35
   (S)-3-Hydroxyoctanoyl-CoA + NAD+ -> 3-Oxooctanoyl-CoA + H+ + NADH  (cytosol)
   Genes: NP_744197.1 or NP_744285.1 or NP_744363.1 or NP_747122.1

28. Acetyl-CoA C-acyltransferase (octanoyl-CoA) (r) (ACACT4r), EC 2.3.1.9
   Acetyl-CoA + Octanoyl-CoA (n-C8:0CoA) <-> 3-Oxodecanoyl-CoA + CoA  (cytosol)
   Genes: NP_742745.1 or NP_745884.1

29. 3-hydroxyacyl-CoA dehydrogenase (3-oxodecanoyl-CoA) (HACD4), EC 1.1.1.35
   3-Oxodecanoyl-CoA + H+ + NADH <-> (S)-3-Hydroxydecanoyl-CoA + NAD+  (cytosol)
   Genes: NP_742469.1 or NP_744197.1 or NP_745885.1

30. 3-hydroxyacyl-CoA dehydratase (3-hydroxydecanoyl-CoA) (ECOAH4), EC 4.2.1.74
   (S)-3-Hydroxydecanoyl-CoA <-> Trans-Dec-2-enoyl-CoA + H2O  (cytosol)
   Genes: NP_744000.1 or NP_744197.1 or NP_744285.1 or NP_744366.1 or NP_745858.1

31. Acyl-CoA dehydrogenase (decanoyl-CoA) (ACOAD4f), EC 1.3.99.3
   Decanoyl-CoA (n-C10:0CoA) + FAD <-> Trans-Dec-2-enoyl-CoA + FADH2  (cytosol)
   Genes: NP_742537.1 or NP_744048.1 or NP_744189.1 or NP_746885.1 or NP_747051.1

32. 3-hydroxyacyl-CoA dehydrogenase (3-oxodecanoyl-CoA) (HACD4i), EC 1.1.1.35
   (S)-3-Hydroxydecanoyl-CoA + NAD+ -> 3-Oxodecanoyl-CoA + H+ + NADH  (cytosol)
   Genes: NP_744197.1 or NP_744285.1 or NP_744363.1 or NP_747122.1

33. Acetyl-CoA C-acyltransferase (dodecanoyl-CoA) (r) (ACACT6r), EC 2.3.1.9
   Acetyl-CoA + Dodecanoyl-CoA (n-C12:0CoA) <-> 3-Oxotetradecanoyl-CoA + CoA  (cytosol)
   Genes: NP_742745.1 or NP_745884.1

34. 3-hydroxyacyl-CoA dehydrogenase (3-oxotetradecanoyl-CoA) (HACD6), EC 1.1.1.35
   3-Oxotetradecanoyl-CoA + H+ + NADH <-> (S)-3-Hydroxytetradecanoyl-CoA + NAD+  (cytosol)
   Genes: NP_742469.1 or NP_744197.1 or NP_745885.1

35. 3-hydroxyacyl-CoA dehydrogenase (3-oxotetradecanoyl-CoA) (HACD6i), EC 1.1.1.35
   (S)-3-Hydroxytetradecanoyl-CoA + NAD+ -> 3-Oxotetradecanoyl-CoA + H+ + NADH  (cytosol)
   Genes: NP_744197.1 or NP_744285.1 or NP_744363.1 or NP_747122.1

36. Acetyl-CoA C-acyltransferase (tetradecanoyl-CoA) (r) (ACACT7r), EC 2.3.1.9
   Acetyl-CoA + Tetradecanoyl-CoA (n-C14:0CoA) <-> 3-Oxohexadecanoyl-CoA + CoA  (cytosol)
   Genes: NP_742745.1 or NP_745884.1

37. 3-hydroxyacyl-CoA dehydrogenase (3-oxohexadecanoyl-CoA) (HACD7), EC 1.1.1.35
   3-Oxohexadecanoyl-CoA + H+ + NADH <-> (S)-3-Hydroxyhexadecanoyl-CoA + NAD+  (cytosol)
   Genes: NP_742469.1 or NP_744197.1 or NP_745885.1

38. 3-hydroxyacyl-CoA dehydrogenase (3-oxohexadecanoyl-CoA) (HACD7i), EC 1.1.1.35
   (S)-3-Hydroxyhexadecanoyl-CoA + NAD+ -> 3-Oxohexadecanoyl-CoA + H+ + NADH  (cytosol)
   Genes: NP_744197.1 or NP_744285.1 or NP_744363.1 or NP_747122.1

39. Acetyl-CoA acyltransferase (hexadecanoyl-CoA), (r) (ACACT8r)
   3-Oxooctadecanoyl-CoA + CoA <-> Acetyl-CoA + Palmitoyl-CoA (n-C16:0CoA)  (cytosol)
   Genes: NP_742745.1 or NP_745884.1

40. Acetyl-CoA carboxylase (ACCOAC), EC 6.4.1.2
   Acetyl-CoA + ATP + Bicarbonate -> ADP + H+ + Malonyl-CoA + Phosphate  (cytosol)
   Genes: NP_742721.1 and NP_742722.1 and NP_743764.1 and NP_744146.1

41. Malonyl-CoA-ACP transacylase (MCOATA), EC 2.3.1.86
   Acyl carrier protein + Malonyl-CoA <-> CoA + Malonyl-[acyl-carrier protein]  (cytosol)
   Genes: NP_744067.1

42. Beta-ketoacyl-ACP synthase (KAS14), EC 2.3.1.86
   Acetyl-ACP + H+ + Malonyl-[acyl-carrier protein] -> Acyl carrier protein + Acetoacetyl-ACP + CO2  (cytosol)
   Genes: NP_745446.3 or NP_746292.1 or NP_746654.1

43. Acetyl-CoA ACP transacylase (ACOATA), EC 2.3.1.86
   Acyl carrier protein + Acetyl-CoA <-> Acetyl-ACP + CoA  (cytosol)
   Genes: NP_745446.3 or NP_746292.1 or NP_746654.1

44. Beta-ketoacyl-ACP synthase (2) (KAS15), EC 2.3.1.180
   Acetyl-CoA + H+ + Malonyl-[acyl-carrier protein] -> Acetoacetyl-ACP + CO2 + CoA  (cytosol)
   Genes: NP_745446.3 or NP_746493.1 or NP_746654.1

45. 3-hydroxy-myristoyl-ACP synthesis (KAS16)
   Dodecanoyl-ACP (n-C12:0ACP) + 2 H+ + Malonyl-[acyl-carrier protein] + NADPH -> (R)-3-Hydroxytetradecanoyl-[acyl-carrier protein] + Acyl carrier protein + CO2 + NADP+  (cytosol)
   Genes: NP_742744.1 and NP_745446.3

46. Malonyl-ACP decarboxylase (MACPD), EC 4.1.1.87
   H+ + Malonyl-[acyl-carrier protein] -> Acetyl-ACP + CO2  (cytosol)
   Genes: NP_745446.3 or NP_746292.1 or NP_746654.1

47. Acetyl-CoA C-acyltransferase (decanoyl-CoA) (r) (ACACT5r), EC 2.3.1.9
   3-Oxododecanoyl-CoA + CoA -> Acetyl-CoA + Decanoyl-CoA (n-C10:0CoA)  (cytosol)
   Genes: NP_742745.1 or NP_745884.1

48. 3-hydroxyacyl-CoA dehydrogenase (3-oxododecanoyl-CoA) (HACD5), EC 1.1.1.35
   3-Oxododecanoyl-CoA + H+ + NADH <-> (S)-3-Hydroxydodecanoyl-CoA + NAD+  (cytosol)
   Genes: NP_742469.1 or NP_744197.1 or NP_745885.1

49. 3-hydroxyacyl-CoA dehydrogenase (3-oxododecanoyl-CoA) (HACD5i), EC 1.1.1.35
   (S)-3-Hydroxydodecanoyl-CoA + NAD+ -> 3-Oxododecanoyl-CoA + H+ + NADH  (cytosol)
   Genes: NP_744197.1 or NP_744285.1 or NP_744363.1 or NP_747122.1

50. 3-hydroxyacyl-CoA dehydrogenase (3-oxooctadecanoyl-CoA), peroxisomal (HACD8), EC 1.1.1.35
   3-Oxooctadecanoyl-CoA + H+ + NADH <-> (S)-3-Hydroxyoctadecanoyl-CoA + NAD+  (cytosol)
   Genes: NP_742469.1 or NP_744197.1 or NP_745885.1

51. 3-hydroxyacyl-CoA dehydrogenase (3-oxooctadecanoyl-CoA) (HACD8i), EC 1.1.1.35
   (S)-3-Hydroxyoctadecanoyl-CoA + NAD+ -> 3-Oxooctadecanoyl-CoA + H+ + NADH  (cytosol)
   Genes: NP_744197.1 or NP_747122.1